One subsystem of AGORA2 Clostridium clostridioforme 90B1, a genome-scale metabolic model of Clostridium clostridioforme 90B1, version 2.01: 5 reactions and 12 genes.

- D-arabino-6-Phospho-hex-3-ulose ⇌ D-Fructose 6-phosphate in the cytosol. 6-phospho-3-hexuloisomerase (EC 5.3.1.27), encoded by (WP_002583800.1 or HMPREF1086_RS03455) or (WP_002586102.1 or WP_002588174.1 or WP_002586103.1 or WP_002588548.1 or WP_002588454.1 or WP_002586145.1 or HMPREF1086_RS15635).
- CoM-S-S-CoB + Dihydromethanophenazine ⇌ Coenzyme B + Coenzyme M + Methanophenazine in the cytosol. Coenzyme B:coenzyme M:methanophenazine oxidoreductase (EC 1.8.98.1), encoded by WP_038260358.1.
- alpha,beta-Dihydroxyethyl-ThDP + formaldehyde ⇌ glycerone + proton + Thiamine diphosphate in the cytosol. alpha,beta-Dihydroxyethyl-TPP:formaldehyde glycolaldehydetransferase, encoded by WP_002584724.1.
- formaldehyde + D-xylulose 5-phosphate(2-) ⇌ glycerone + Glyceraldehyde 3-phosphate in the cytosol. D-Xylulose-5-phosphate:formaldehyde glycolaldehydetransferase, encoded by WP_002584724.1.
- 5,10-Methylenetetrahydromethanopterin + Nicotinamide adenine dinucleotide phosphate ⇌ 5,10-Methenyl-5,6,7,8-tetrahydromethanopterin + Nicotinamide adenine dinucleotide phosphate - reduced in the cytosol. 5,10-Methylenetetrahydromethanopterin: NADP+ Oxidoreductase, encoded by WP_002583630.1.

Subsystem: Methane metabolism